Others in Campylobacter coli 2553
Subsystem of AGORA2 Campylobacter coli 2553, a genome-scale metabolic model of Campylobacter coli 2553, version 2.01. It holds 3 reactions and 4 genes.

reaction | equation | compartment | EC | gene rule | PMID
PRODTHLOX: NADPH protein-disulfide oxidoreductase | NADP+ + Protein dithiol <-> H+ + NADPH + Protein disulfide | cytosol | - | CCO106_RS06380 | -
TPRDPCOAS: triphosphoribosyl-dephospho-CoA synthase | ATP + Dephospho-CoA + H+ <-> Adenine + 2-(5-triphosphoribosyl)-3-dephospho-CoA | cytosol | - | CCO106_RS07735 or upp | -
TRDOXOX: Peptide-methionine thioredoxin-disulfide S-oxidoreductase | H2O + Peptide-L-methionine + Oxidized thioredoxin <-> Peptide-L-methionine (R)-S-oxide + Reduced thioredoxin | cytosol | - | CCO106_RS05780 | -